Pathway: Propanoate metabolism - Klebsiella variicola At-22
KEGG pathway kva00640
Organism: Klebsiella variicola At-22 (Prokaryotes > Bacteria > Enterobacteria > Klebsiella)
The steps and any description are KEGG's general ones. This genome's genes are matched to them by orthology.
Class: Metabolism > Carbohydrate metabolism

Reactions:
Propenoyl-CoA <=> 3-Hydroxypropionyl-CoA. 3-Hydroxypropionyl-CoA <=> Propenoyl-CoA + H2O (R03045, EC 4.2.1.17). Catalysed by enoyl-CoA hydratase: Kvar_2893; 3-hydroxyacyl-CoA dehydrogenase / enoyl-CoA hydratase / 3-hydroxybutyryl-CoA epimerase: Kvar_1326; 3-hydroxyacyl-CoA dehydrogenase / enoyl-CoA hydratase / 3-hydroxybutyryl-CoA epimerase / enoyl-CoA isomerase: Kvar_4892.
3-Oxopropanoate => Acetyl-CoA. 3-Oxopropanoate + CoA + NAD+ <=> Acetyl-CoA + CO2 + NADH + H+ (R00705, EC 1.2.1.18, 1.2.1.27). Catalysed by malonate-semialdehyde dehydrogenase (acetylating) / methylmalonate-semialdehyde dehydrogenase: Kvar_4584.
3-Oxopropanoate => Acetyl-CoA. 3-Oxopropanoate + CoA + NADP+ <=> Acetyl-CoA + CO2 + NADPH + H+ (R00706, EC 1.2.1.18). Catalysed by malonate-semialdehyde dehydrogenase (acetylating) / methylmalonate-semialdehyde dehydrogenase: Kvar_4584.
(Z)-But-2-ene-1,2,3-tricarboxylate <=> (2S,3R)-3-Hydroxybutane-1,2,3-tricarboxylate. (2S,3R)-3-Hydroxybutane-1,2,3-tricarboxylate <=> (Z)-But-2-ene-1,2,3-tricarboxylate + H2O (R04425, EC 4.2.1.99). Catalysed by aconitate hydratase 2 / 2-methylisocitrate dehydratase: Kvar_4258; aconitate hydratase A / 2-methylisocitrate dehydratase: Kvar_3041.
(2S,3R)-3-Hydroxybutane-1,2,3-tricarboxylate <=> Succinate. (2S,3R)-3-Hydroxybutane-1,2,3-tricarboxylate <=> Pyruvate + Succinate (R00409, EC 4.1.3.30). Catalysed by isocitrate/methylisocitrate lyase: Kvar_4850.
Propanoyl-CoA <=> Propionyladenylate. Propionyladenylate + CoA <=> AMP + Propanoyl-CoA (R00926, EC 6.2.1.1). Catalysed by acetyl-CoA synthetase: Kvar_4769.
Propionyladenylate <=> Propanoate. ATP + Propanoate <=> Diphosphate + Propionyladenylate (R01354, EC 6.2.1.1). Catalysed by acetyl-CoA synthetase: Kvar_4769.
Propanoyl phosphate <=> Propanoyl-CoA. Propanoyl-CoA + Orthophosphate <=> Propanoyl phosphate + CoA (R00921, EC 2.3.1.222, 2.3.1.8). Catalysed by phosphate acetyltransferase: Kvar_1366; phosphate propanoyltransferase: Kvar_0858; putative phosphotransacetylase: Kvar_4523.
2-Oxobutanoate <=> Propanoyl-CoA. 2-Oxobutanoate + CoA <=> Propanoyl-CoA + Formate (R06987, EC 2.3.1.54). Catalysed by formate C-acetyltransferase: Kvar_1911, Kvar_3445.
Enzyme N6-(dihydrolipoyl)lysine => Enzyme N6-(lipoyl)lysine. Enzyme N6-(dihydrolipoyl)lysine + NAD+ <=> Enzyme N6-(lipoyl)lysine + NADH + H+ (R07618, EC 1.8.1.4). Catalysed by dihydrolipoyl dehydrogenase: Kvar_4124, Kvar_4262.
Propanoate <=> Propanoyl phosphate. ATP + Propanoate <=> ADP + Propanoyl phosphate (R01353, EC 2.7.2.1, 2.7.2.15). Catalysed by acetate kinase: Kvar_1367; propionate kinase: Kvar_1910; propionate kinase: Kvar_0848.
Propenoyl-CoA => Propanoyl-CoA. Propanoyl-CoA + NADP+ <=> Propenoyl-CoA + NADPH + H+ (R00919, EC 1.3.1.-). Catalysed by acrylyl-CoA reductase (NADPH): Kvar_1648.
beta-Alanine <=> 3-Oxopropanoate. beta-Alanine + 2-Oxoglutarate <=> 3-Oxopropanoate + L-Glutamate (R00908, EC 2.6.1.19). Catalysed by 4-aminobutyrate aminotransferase: Kvar_0276; 4-aminobutyrate aminotransferase / (S)-3-amino-2-methylpropionate transaminase / 5-aminovalerate transaminase: Kvar_4132.
Acetyl-CoA => Malonyl-CoA. ATP + Acetyl-CoA + HCO3- <=> ADP + Orthophosphate + Malonyl-CoA (R00742, EC 6.4.1.2). Catalysed by acetyl-CoA carboxylase, biotin carboxylase subunit: Kvar_0434, Kvar_4118; acetyl-CoA carboxylase carboxyl transferase subunit alpha: Kvar_4183; acetyl-CoA carboxylase carboxyl transferase subunit beta: Kvar_1348; acetyl-CoA carboxylase biotin carboxyl carrier protein: Kvar_0435, Kvar_4109, Kvar_4119.
(S)-Methylmalonate semialdehyde => Propanoyl-CoA. (S)-Methylmalonate semialdehyde + CoA + NAD+ <=> Propanoyl-CoA + CO2 + NADH + H+ (R00935, EC 1.2.1.27). Catalysed by malonate-semialdehyde dehydrogenase (acetylating) / methylmalonate-semialdehyde dehydrogenase: Kvar_4584.
Succinate <=> Succinyl-CoA. ATP + Succinate + CoA <=> ADP + Orthophosphate + Succinyl-CoA (R00405, EC 6.2.1.5). Catalysed by succinyl-CoA synthetase alpha subunit: Kvar_3635; succinyl-CoA synthetase beta subunit: Kvar_3636.
2-Hydroxybutanoic acid <=> 2-Oxobutanoate. 2-Hydroxybutanoic acid + NAD+ <=> 2-Oxobutanoate + NADH + H+ (R01000, EC 1.1.1.27). Catalysed by L-lactate dehydrogenase: Kvar_2702.
Glycerone phosphate => Methylglyoxal. Glycerone phosphate <=> Methylglyoxal + Orthophosphate (R01016, EC 4.2.3.3). Catalysed by methylglyoxal synthase: Kvar_3393.
Methylglyoxal => Hydroxyacetone. Methylglyoxal + NADPH + H+ <=> Hydroxyacetone + NADP+ (R02528, EC 1.1.1.-). Catalysed by NADP-dependent alcohol dehydrogenase: Kvar_0664.
Hydroxyacetone => Propane-1,2-diol. Propane-1,2-diol + NAD+ <=> Hydroxyacetone + NADH + H+ (R10717, EC 1.1.1.6). Catalysed by glycerol dehydrogenase: Kvar_0606, Kvar_4980.
Propane-1,2-diol <=> (S)-Lactaldehyde. Propane-1,2-diol + NAD+ <=> (S)-Lactaldehyde + NADH + H+ (R02257, EC 1.1.1.77). Catalysed by lactaldehyde reductase: Kvar_0903.
(S)-Lactaldehyde <=> Methylglyoxal. (S)-Lactaldehyde + NAD+ <=> Methylglyoxal + NADH + H+ (R10715, EC 1.1.1.6). Catalysed by glycerol dehydrogenase: Kvar_0606, Kvar_4980.
Propane-1,2-diol => Propanal. Propane-1,2-diol <=> Propanal + H2O (R02376, EC 4.2.1.28). Catalysed by propanediol dehydratase large subunit: Kvar_0865; propanediol dehydratase medium subunit: Kvar_0864; propanediol dehydratase small subunit: Kvar_0863.
Propanal => Propane-1-ol. Propane-1-ol + NAD+ <=> Propanal + NADH + H+ (R02377, EC 1.1.1.202). Catalysed by 1-propanol dehydrogenase: Kvar_0853.
Propanal => Propanoyl-CoA. Propanal + NAD+ + CoA <=> Propanoyl-CoA + NADH + H+ (R09097, EC 1.2.1.87). Catalysed by propionaldehyde dehydrogenase: Kvar_0854.
